JX_bin_13_pep (JianfengLiu1/Biohydrogen_GEMs_iMeta): Oxidative Phosphorylation
Organism: an organism or community that the file does not name
9 reactions and 5 genes.
The model file names no subsystems; reactions are grouped by the subsystem or pathway that their identifiers have in BiGG, VMH, KEGG or MetaCyc, so a group may be only a fragment of its pathway.

- ADP [cytosol] + 4 H+ [periplasm] + Phosphate [cytosol] <=> ATP [cytosol] + H2O [cytosol] + 3 H+ [cytosol]. ATP synthase (four protons for one ATP) (periplasm) (EC 3.6.3.14), encoded by JX_bin_13_GM000661.
- ATP [cytosol] + Calcium [extracellular space] + H2O [cytosol] => ADP [cytosol] + Calcium [cytosol] + H+ [cytosol] + Phosphate [cytosol]. Calcium transport via ABC system (EC 3.6.3.8), encoded by JX_bin_13_GM000065.
- ATP + Phosphate => ADP + Diphosphate in the cytosol. Polyphosphate kinase, encoded by JX_bin_13_GM000451 or JX_bin_13_GM000894.
- ATP + Diphosphate => ADP + Inorganic triphosphate in the cytosol. Polyphosphate kinase, encoded by JX_bin_13_GM000451 or JX_bin_13_GM000894.
- H+ + Nicotinamide adenine dinucleotide phosphate - reduced + Oxidized thioredoxin => Nicotinamide adenine dinucleotide phosphate + Reduced thioredoxin in the cytosol. Thioredoxin reductase (NADPH) (EC 1.6.4.5, 1.8.1.9), encoded by JX_bin_13_GM000018.
- 2 H+ [cytosol] + Nitrate [cytosol] + Ubiquinol-8 [cytosol] => H2O [cytosol] + 2 H+ [extracellular space] + Nitrite [cytosol] + Ubiquinone-8 [cytosol]. Nitrate reductase (Ubiquinol-8), no gene assigned.
- 5 H+ + 3 Nicotinamide adenine dinucleotide - reduced + Nitrite => 2 H2O + 3 Nicotinamide adenine dinucleotide + Ammonium in the cytosol. Nitrite Reductase (NADH) (EC 1.7.1.15, 1.7.1.4), no gene assigned.
- 2 H+ [cytosol] + Menaquinol 8 [cytosol] + Nitrate [cytosol] => H2O [cytosol] + 2 H+ [extracellular space] + Menaquinone 8 [cytosol] + Nitrite [cytosol]. Nitrate reductase (Menaquinol-8), no gene assigned.
- 4 H+ [cytosol] + Menaquinone 8 [cytosol] + Nicotinamide adenine dinucleotide - reduced [cytosol] => 3 H+ [periplasm] + Menaquinol 8 [cytosol] + Nicotinamide adenine dinucleotide [cytosol]. NADH dehydrogenase (menaquinone-8 & 3 protons) (periplasm) (EC 1.6.5.3), no gene assigned.